Tryptophan metabolism in Staphylococcus aureus M1255
Subsystem of AGORA2 Staphylococcus aureus M1255, a genome-scale metabolic model of Staphylococcus aureus M1255, version 2.01. It holds 9 reactions and 14 genes.

reaction | equation | compartment | EC | gene rule | PMID
Acetyl Coenzyme A C-Acetyltransferase | 2 Acetyl-CoA ⇌ Acetoacetyl-CoA + CoA | cytosol | 2.3.1.9 | (U7G_RS04075 or U7G_RS05820 or U7G_RS04700) or (U7G_RS05820 or U7G_RS04700) | -
anthranilate synthase | chorismate + L-glutamine → anthranilate + L-glutamate + H+ + Pyruvate | cytosol | 4.1.3.27 | 1158481.3.1317_1.peg or 1158481.3.1318_2.peg | -
anthranilate phosphoribosyltransferase | anthranilate + 5-Phospho-alpha-D-ribose 1-diphosphate → Diphosphate + N-(5-Phospho-D-ribosyl)anthranilate | cytosol | 2.4.2.18 | 1158481.3.1319_5.peg | -
phosphoribosylanthranilate isomerase | N-(5-Phospho-D-ribosyl)anthranilate ⇌ 1-(2-Carboxyphenylamino)-1-deoxy-D-ribulose 5-phosphate | cytosol | 5.3.1.24 | 1158481.3.1321_6.peg | -
indole-3-glycerol-phosphate synthase | 1-(2-Carboxyphenylamino)-1-deoxy-D-ribulose 5-phosphate + H+ → C-(3-Indolyl)-glycerol 3-phosphate + CO2 + H2O | cytosol | 4.1.1.48 | 1158481.3.1320_9.peg | -
tryptophan synthase (indoleglycerol phosphate) | C-(3-Indolyl)-glycerol 3-phosphate + L-serine → Glyceraldehyde 3-phosphate + H2O + L-tryptophan | cytosol | 4.2.1.20 | 1158481.3.1322_11.peg or 1158481.3.1323_10.peg | -
(1S,2R)-1-C-(indol-3-yl)glycerol 3-phosphate | C-(3-Indolyl)-glycerol 3-phosphate ⇌ Glyceraldehyde 3-phosphate + Indole | cytosol | 4.2.1.20 | U7G_RS10150 and U7G_RS10155 | -
tryptophan synthase (indole) | Indole + L-serine → H2O + L-tryptophan | cytosol | 4.2.1.122, 4.2.1.20 | U7G_RS10155 and U7G_RS10150 | -
anthranilate synthase 2 | chorismate + Ammonium → anthranilate + H2O + H+ + Pyruvate | cytosol | 4.1.3.27 | U7G_RS10130 and U7G_RS10125 | -